Pathway: Pyrimidine metabolism - Sphingobium sp. SYK-6
KEGG pathway ssy00240
Organism: Sphingobium sp. SYK-6 (Prokaryotes > Bacteria > Alphaproteobacteria > Sphingobium)
Projected from a reference pathway through KEGG orthologs, so not all of it need apply to this organism.
Class: Metabolism > Nucleotide metabolism

Pyrimidine deoxyribonucleotide biosynthesis, UDP => dTTP (module M00938, complete in this genome):
1. UDP => dUDP. dUDP + Thioredoxin disulfide + H2O <=> Thioredoxin + UDP (R02018, EC 1.17.4.1). Catalysed by ribonucleoside-diphosphate reductase alpha chain: nrdA (SLG_04750); ribonucleoside-diphosphate reductase beta chain: nrdB (SLG_04700).
2. dUDP <=> dUTP. ATP + dUDP <=> ADP + dUTP (R02331, EC 2.7.4.6). Catalysed by nucleoside-diphosphate kinase: ndk (SLG_14950).
3. dUTP => dUMP. dUTP + H2O <=> dUMP + Diphosphate (R02100, EC 3.6.1.23). Catalysed by dUTP diphosphatase: dut (SLG_35760).
4. dUMP => dTMP. dUMP + 5,10-Methylenetetrahydrofolate <=> Dihydrofolate + dTMP (R02101, EC 2.1.1.45). Catalysed by thymidylate synthase: thyA (SLG_23420).
5. dTMP => dTDP. ATP + dTMP <=> ADP + dTDP (R02094, EC 2.7.4.9). Catalysed by dTMP kinase: tmk (SLG_20240).
6. dTDP <=> dTTP. ATP + dTDP <=> ADP + dTTP (R02093, EC 2.7.4.6). Catalysed by nucleoside-diphosphate kinase: ndk.

Pyrimidine ribonucleotide biosynthesis, UMP => UDP/UTP,CDP/CTP (module M00052, complete in this genome):
1. UMP <=> UDP. ATP + UMP <=> ADP + UDP (R00158, EC 2.7.4.22). Catalysed by uridylate kinase: pyrH (SLG_15450).
2. UDP <=> UTP. ATP + UDP <=> ADP + UTP (R00156, EC 2.7.4.6). Catalysed by nucleoside-diphosphate kinase: ndk.
3. UTP => CTP. ATP + UTP + Ammonia <=> ADP + Orthophosphate + CTP (R00571, EC 6.3.4.2). Catalysed by CTP synthase: pyrG (SLG_22840). Alternatively: ATP + UTP + L-Glutamine + H2O <=> ADP + Orthophosphate + CTP + L-Glutamate (R00573, EC 6.3.4.2). Catalysed by CTP synthase: pyrG.
4. CTP <=> CDP. ATP + CDP <=> ADP + CTP (R00570, EC 2.7.4.6). Catalysed by nucleoside-diphosphate kinase: ndk.

Deoxyribonucleotide biosynthesis, ADP/GDP/CDP/UDP => dATP/dGTP/dCTP/dUTP (module M00053, complete in this genome):
1. ADP => dADP. dADP + Thioredoxin disulfide + H2O <=> Thioredoxin + ADP (R02017, EC 1.17.4.1). Catalysed by ribonucleoside-diphosphate reductase alpha chain: nrdA; ribonucleoside-diphosphate reductase beta chain: nrdB.
2. dADP => dATP. ATP + dADP <=> ADP + dATP (R01137, EC 2.7.4.6). Catalysed by nucleoside-diphosphate kinase: ndk.
3. New starting compound: GDP => dGDP. dGDP + Thioredoxin disulfide + H2O <=> GDP + Thioredoxin (R02019, EC 1.17.4.1). Catalysed by ribonucleoside-diphosphate reductase alpha chain: nrdA; ribonucleoside-diphosphate reductase beta chain: nrdB.
4. dGDP => dGTP. ATP + dGDP <=> ADP + dGTP (R01857, EC 2.7.4.6). Catalysed by nucleoside-diphosphate kinase: ndk.
5. New starting compound: CDP => dCDP. dCDP + Thioredoxin disulfide + H2O <=> Thioredoxin + CDP (R02024, EC 1.17.4.1). Catalysed by ribonucleoside-diphosphate reductase alpha chain: nrdA; ribonucleoside-diphosphate reductase beta chain: nrdB.
6. dCDP <=> dCTP. ATP + dCDP <=> ADP + dCTP (R02326, EC 2.7.4.6). Catalysed by nucleoside-diphosphate kinase: ndk.
7. New starting compound: UDP => dUDP. Reaction R02018 (nrdA, nrdB), as in step 1 of module M00938.
8. dUDP <=> dUTP. Reaction R02331 (ndk), as in step 2 of module M00938.

De novo pyrimidine biosynthesis, glutamine (+ PRPP) => UMP (module M00051, partly present):
1. L-Glutamine => Carbamoyl phosphate. 2 ATP + L-Glutamine + HCO3- + H2O <=> 2 ADP + Orthophosphate + L-Glutamate + Carbamoyl phosphate (R00575, EC 6.3.5.5). Catalysed by carbamoyl-phosphate synthase large subunit: carB (SLG_24100); carbamoyl-phosphate synthase small subunit: carA (SLG_24110).
2. Carbamoyl phosphate => N-Carbamoyl-L-aspartate. Carbamoyl phosphate + L-Aspartate <=> Orthophosphate + N-Carbamoyl-L-aspartate (R01397, EC 2.1.3.2). Catalysed by aspartate carbamoyltransferase catalytic subunit: pyrB (SLG_20620).
3. N-Carbamoyl-L-aspartate <=> (S)-Dihydroorotate. (S)-Dihydroorotate + H2O <=> N-Carbamoyl-L-aspartate (R01993, EC 3.5.2.3). Catalysed by dihydroorotase: SLG_20630, SLG_36300.
4. (S)-Dihydroorotate <=> Orotate. (S)-Dihydroorotate + Quinone <=> Orotate + Hydroquinone (R01868, EC 1.3.5.2). Catalysed by dihydroorotate dehydrogenase: pyrD (SLG_38700).
5. Orotate + 5-Phospho-alpha-D-ribose 1-diphosphate <=> Orotidine 5'-phosphate. Orotidine 5'-phosphate + Diphosphate <=> Orotate + 5-Phospho-alpha-D-ribose 1-diphosphate (R01870, EC 2.4.2.10). Catalysed by orotate phosphoribosyltransferase: pyrE (SLG_08350).
6. Orotidine 5'-phosphate => UMP. Orotidine 5'-phosphate <=> UMP + CO2 (R00965, EC 4.1.1.23). Catalysed by orotidine-5'-phosphate decarboxylase: pyrF (SLG_23000).

Further reactions:
- Uracil => (Z)-3-Ureidoacrylate peracid. Uracil + Reduced FMN + Oxygen <=> (Z)-3-Ureidoacrylate peracid + FMN (R09936, EC 1.14.99.46). Catalysed by flavin reductase: SLG_19070.
- UMP => Uridine. UMP + H2O <=> Uridine + Orthophosphate (R00963, EC 3.1.3.5). Catalysed by 5'-nucleotidase: SLG_08280; 5'/3'-nucleotidase: surE (SLG_32800).
- dUMP => dUDP. ATP + dUMP <=> ADP + dUDP (R02098, EC 2.7.4.9). Catalysed by dTMP kinase: tmk.
- dUMP => Deoxyuridine. dUMP + H2O <=> Deoxyuridine + Orthophosphate (R02102, EC 3.1.3.5). Catalysed by 5'-nucleotidase: SLG_08280; 5'/3'-nucleotidase: surE.
- Deoxyuridine => dUMP. ATP + Deoxyuridine <=> ADP + dUMP (R02099, EC 2.7.1.21). Catalysed by thymidine kinase: tdk (SLG_11640).
- Deoxyuridine <=> Uracil. Deoxyuridine + Orthophosphate <=> Uracil + 2-Deoxy-D-ribose 1-phosphate (R02484, EC 2.4.2.4). Catalysed by thymidine phosphorylase: SLG_p_00920.
- dTMP => Thymidine. dTMP + H2O <=> Thymidine + Orthophosphate (R01569, EC 3.1.3.5). Catalysed by 5'-nucleotidase: SLG_08280; 5'/3'-nucleotidase: surE.
- Thymidine => dTMP. ATP + Thymidine <=> ADP + dTMP (R01567, EC 2.7.1.21). Catalysed by thymidine kinase: tdk.
- Thymidine <=> Thymine + 2-Deoxy-D-ribose 1-phosphate. Thymidine + Orthophosphate <=> Thymine + 2-Deoxy-D-ribose 1-phosphate (R01570, EC 2.4.2.4). Catalysed by thymidine phosphorylase: SLG_p_00920.
- dTTP => dTMP. dTTP + H2O <=> dTMP + Diphosphate (R11323, EC 3.6.1.9). Catalysed by nucleoside triphosphate diphosphatase: SLG_17920.
- UTP => UMP. UTP + H2O <=> UMP + Diphosphate (R00662, EC 3.6.1.9). Catalysed by nucleoside triphosphate diphosphatase: SLG_17920.
- CTP => CMP. CTP + H2O <=> CMP + Diphosphate (R00515, EC 3.6.1.9). Catalysed by nucleoside triphosphate diphosphatase: SLG_17920.
- CMP => Cytidine. CMP + H2O <=> Cytidine + Orthophosphate (R00511, EC 3.1.3.5). Catalysed by 5'-nucleotidase: SLG_08280; 5'/3'-nucleotidase: surE.
- CMP <=> CDP. ATP + CMP <=> ADP + CDP (R00512, EC 2.7.4.25). Catalysed by CMP/dCMP kinase: cmk (SLG_16570).
- dCMP => Deoxycytidine. dCMP + H2O <=> Deoxycytidine + Orthophosphate (R01664, EC 3.1.3.5). Catalysed by 5'-nucleotidase: SLG_08280; 5'/3'-nucleotidase: surE.
- dCMP <=> dCDP. ATP + dCMP <=> ADP + dCDP (R01665, EC 2.7.4.25). Catalysed by CMP/dCMP kinase: cmk.
- 2'-Deoxy-5-hydroxymethylcytidine-5'-diphosphate => 2'-Deoxy-5-hydroxymethylcytidine-5'-triphosphate. 2'-Deoxy-5-hydroxymethylcytidine-5'-diphosphate + ATP <=> 2'-Deoxy-5-hydroxymethylcytidine-5'-triphosphate + ADP (R00139, EC 2.7.4.6). Catalysed by nucleoside-diphosphate kinase: ndk.
- Deoxycytidine => Deoxyuridine. Deoxycytidine + H2O <=> Deoxyuridine + Ammonia (R02485, EC 3.5.4.5). Catalysed by cytidine deaminase: cdd (SLG_32390).
- dCTP => dUTP. dCTP + H2O <=> dUTP + Ammonia (R02325, EC 3.5.4.13). Catalysed by dCTP deaminase: dcd (SLG_32410).
- Cytidine => Uridine. Cytidine + H2O <=> Uridine + Ammonia (R01878, EC 3.5.4.5). Catalysed by cytidine deaminase: cdd.
- 3'-UMP => Uridine. 3'-UMP + H2O <=> Uridine + Orthophosphate (R01877, EC 3.1.3.6). Catalysed by 5'/3'-nucleotidase: surE.
- 3'-CMP => Cytidine. 3'-CMP + H2O <=> Cytidine + Orthophosphate (R02370, EC 3.1.3.6). Catalysed by 5'/3'-nucleotidase: surE.

Modules complete in this genome:
- Pyrimidine ribonucleotide biosynthesis, UMP => UDP/UTP,CDP/CTP (M00052)
- Deoxyribonucleotide biosynthesis, ADP/GDP/CDP/UDP => dATP/dGTP/dCTP/dUTP (M00053)
- Pyrimidine deoxyribonucleotide biosynthesis, UDP => dTTP (M00938)
